1,4-dimethylbenzene degradation to 4-methylbenzoate in an organism or community that the file does not name
Subsystem of SRR22360838_bin.1 (ParkinsonLab/Chicken_microbiome), a genome-scale metabolic model of an organism or community that the file does not name. It holds 6 reactions and 1 gene.

1. 4-hydroxybenzaldehyde:NAD+ oxidoreductase (rxn00957_c0), EC 1.2.1.28
   H2O + NAD + p-Hydroxybenzaldehyde <-> 2 H+ + NADH + 4-Hydroxybenzoate  (cytosol)
   Genes: k141_2342_6984_8255
   KEGG R01293; MetaNetX MNXR105209

2. Benzaldehyde:NAD+ oxidoreductase (rxn01032_c0), EC 1.2.1.28
   H2O + NAD + Benzaldehyde <-> 2 H+ + NADH + Benzoate  (cytosol)
   Genes: k141_2342_6984_8255
   KEGG R01419, R01486; MetaNetX MNXR96365

3. p-Methylbenzaldehyde:NADP+ oxidoreductase (rxn03601_c0), EC 1.2.1.7
   H2O + NADP + p-Tolualdehyde <-> 2 H+ + NADPH + Toluate  (cytosol)
   Genes: k141_2342_6984_8255
   KEGG R05289; MetaNetX MNXR109459

4. rxn03934 (rxn03934_c0), EC 1.2.1.7
   H2O + NADP + o-Tolualdehyde <-> 2 H+ + NADPH + o-Toluate  (cytosol)
   Genes: k141_2342_6984_8255
   KEGG R05663; MetaNetX MNXR109745

5. rxn03935 (rxn03935_c0), EC 1.2.1.7
   H2O + NADP + m-Tolualdehyde <-> 2 H+ + NADPH + m-toluate  (cytosol)
   Genes: k141_2342_6984_8255
   KEGG R05664; MetaNetX MNXR109746

6. 3-hydroxybenzaldehyde:NAD+ oxidoreductase (rxn07482_c0), EC 1.2.1.28
   H2O + NAD + 3-Hydroxybenzaldehyde <-> 2 H+ + NADH + 3-Hydroxybenzoate  (cytosol)
   Genes: k141_2342_6984_8255
   KEGG R07667; MetaNetX MNXR111262